EMBL GEMs Microbacterium humi DSM 21799: Sulfur metabolism
Organism: Microbacterium humi DSM 21799
5 reactions and 2 genes.
The model file names no subsystems; reactions are grouped by the subsystem or pathway that their identifiers have in BiGG, VMH, KEGG or MetaCyc, so a group may be only a fragment of its pathway.

1. MSHAMID
   H2O + Bimane conjugated mycothiol (mtb) => 1D-myo-inositol 2-deoxy-D-glucopyranoside + Acetyl-cystine-bimane  (cytosol)
   Genes: WP_091186503.1

2. Mycothiol synthase (MSHS)
   Acetyl-CoA + Cys-1D-myo-inositol 2-deoxy-D-glucopyranoside => CoA + Mycothiol (reduced)  (cytosol)
   Genes: WP_091184141.1

3. PAPSSH, EC 3.6.2.2
   H2O + 3'-Phosphoadenylyl sulfate => 2 H+ + Adenosine 3',5'-bisphosphate + Sulfate  (cytosol)

4. Thiosulfate Reductase (TSULR3e), EC 2.8.1.3
   2 Reduced glutathione + Thiosulfate <=> Oxidized glutathione + Hydrogen sulfide + Sulfite  (cytosol)

5. Sulfite reductase (NADPH2) (SULRi), EC 1.8.1.2
   5 H+ + 3 NADPH + Sulfite => 3 H2O + Hydrogen sulfide + 3 NADP+  (cytosol)

Genes: WP_091186503.1, WP_091184141.1